One subsystem of Model Exported from COBRA Toolbox (emilpaulitz/PCM), a genome-scale metabolic model of an organism or community that the file does not name: 5 reactions and 2 genes.

1. acetyl-CoA:acetoacetyl-CoA C-acetyltransferase (thioester-hydrolysing, carboxymethyl-forming)
   H2O, water + [FA0705] CoA 2:0 [Acetyl coenzyme A] + Acetoacetyl-CoA -> (S)-3-Hydroxy-3-methylglutaryl-CoA + Coenzyme A  (chloroplast)
   Note: Evidence and GPR from Uniprot or BRENDA

2. isopentenyl-diphosphate Delta3-Delta2-isomerase, EC 5.3.3.2
   [PR0101] Isopentenyl_diphosphate -> Dimethylallyl_diphosphate  (chloroplast)
   Genes: ATYo_0_3G11860

3. isopentenyl-diphosphate Delta3-Delta2-isomerase (reversible), EC 5.3.3.2
   Dimethylallyl_diphosphate -> [PR0101] Isopentenyl_diphosphate  (chloroplast)
   Genes: ATYo_0_3G11860

4. isopentenyl-diphosphate Delta3-Delta2-isomerase, EC 5.3.3.2
   [PR0101] Isopentenyl_diphosphate -> Dimethylallyl_diphosphate  (chloroplast)
   Genes: ATYo_0_5G24090

5. isopentenyl-diphosphate Delta3-Delta2-isomerase (reversible), EC 5.3.3.2
   Dimethylallyl_diphosphate -> [PR0101] Isopentenyl_diphosphate  (chloroplast)
   Genes: ATYo_0_5G24090

Subsystem: MetaCyc:mevalonate pathway I (eukaryotes and bacteria)